CoA synthesis in Clostridium botulinum A str. ATCC 19397
Subsystem of AGORA 1.03 Clostridium botulinum A str. ATCC 19397, a genome-scale metabolic model of Clostridium botulinum A str. ATCC 19397. It holds 11 reactions and 11 genes.

1. acyl-carrier protein synthase, EC 2.7.8.7
   apoprotein + CoA => acyl carrier protein + H+ + adenosine 3,5-bismonophosphate(4-)  (cytosol)
   Genes: ((g.1488.peg.2638)) or ((g.1488.peg.2912))

2. 2 dehydropantoate formaldehyde lyase 3 methyl 2 oxobutanoate forming
   2-Dehydropantoate <=> 3-methyl-2-oxobutanoate + formaldehyde  (cytosol)
   Genes: g.1488.peg.1659

3. 3-methyl-2-oxobutanoate hydroxymethyltransferase, EC 2.1.2.11
   3-methyl-2-oxobutanoate + H2O + 5,10-Methylenetetrahydrofolate => 2-Dehydropantoate + 5,6,7,8-Tetrahydrofolate  (cytosol)
   Genes: 441770.4.peg.410

4. 2 dehydropantoate 2 reductase
   2-Dehydropantoate + H+ + NADPH <=> NADP+ + (R)-Pantoate  (cytosol)
   Genes: 441770.4.peg.1100

5. pantothenate synthase, EC 6.3.2.1
   beta-alanine + ATP + (R)-Pantoate => AMP + H+ + (R)-Pantothenate + Diphosphate  (cytosol)
   Genes: 441770.4.peg.409

6. Pantothenate Kinase, EC 2.7.1.33
   ATP + (R)-Pantothenate => D-4-Phosphopantothenate + ADP + H+  (cytosol)
   Genes: 441770.4.peg.3343

7. Phosphopantothenate-Cysteine Ligase, EC 6.3.2, 6.3.2.5
   D-4-Phosphopantothenate + ATP + L-cysteine => N-((R)-4-Phosphopantothenoyl)-L-cysteine + AMP + H+ + Diphosphate  (cytosol)
   Genes: 441770.4.peg.2219

8. Phosphopantothenoylcysteine Decarboxylase, EC 4.1.1.36
   N-((R)-4-Phosphopantothenoyl)-L-cysteine + H+ => CO2 + Pantetheine 4-phosphate  (cytosol)
   Genes: 441770.4.peg.2219

9. Phosphopantetheine Adenylyltransferase (Ec 2.7.7.3)
   ATP + H+ + Pantetheine 4-phosphate => Dephospho-CoA + Diphosphate  (cytosol)
   Genes: 441770.4.peg.2202

10. Dephospho Coenzyme A Kinase, EC 2.7.1.24
   ATP + Dephospho-CoA => ADP + CoA + H+  (cytosol)
   Genes: 441770.4.peg.2845

11. (R)-4-Phosphopantothenate:L-Cysteine Ligase Ec:6.3.2.5
   D-4-Phosphopantothenate + CTP + L-cysteine => N-((R)-4-Phosphopantothenoyl)-L-cysteine + CMP + H+ + Diphosphate  (cytosol)
   Genes: g.1488.peg.1864

Genes: g.1488.peg.1659, g.1488.peg.2638, g.1488.peg.2912, 441770.4.peg.2845, 441770.4.peg.1100, 441770.4.peg.410, 441770.4.peg.409, 441770.4.peg.3343, 441770.4.peg.2219, 441770.4.peg.2202, g.1488.peg.1864